EL (cumbof/muODE): phenylethylamine degradation I
Organism: an organism or community that the file does not name
19 reactions and 2 genes.

reaction | equation | compartment | EC | gene rule | PMID
rxn01564_c0: Tryptamine:oxygen oxidoreductase(deaminating)(flavin-containing) | H2O + O2 + Tryptamine => H2O2 + NH3 + Indoleacetaldehyde | cytosol | 1.4.3.4 | CP001726_1_1723 | -
rxn01715_c0: Tyramine:oxygen oxidoreductase(deaminating)(flavin-containing) | H2O + O2 + Tyramine => H2O2 + NH3 + 4-Hydroxyphenylacetaldehyde | cytosol | 1.4.3.4 | CP001726_1_1723 | -
rxn01833_c0: Aminoacetone:oxygen oxidoreductase(deaminating)(flavin-containing) | H2O + O2 + Aminoacetone => H2O2 + NH3 + 2-Oxopropanal | cytosol | 1.4.3.4 | CP001726_1_1723 | -
rxn01836_c0: 4-[(1R)-2-Amino-1-hydroxyethyl]-1,2-benzenediol:oxygen oxidoreductase(deaminating)(flavin-containing) | H2O + O2 + Arterenol => H2O2 + NH3 + 3,4-Dihydroxymandelaldehyde | cytosol | 1.4.3.4 | CP001726_1_1723 | -
rxn01903_c0: Phenethylamine:oxygen oxidoreductase (deaminating) | H2O + O2 + Phenethylamine => H2O2 + NH3 + alpha-Tolualdehyde | cytosol | 1.4.3.4 | CP001726_1_1723 | -
rxn01840_c0: Phenylacetaldehyde:NAD+ oxidoreductase | H2O + NAD + alpha-Tolualdehyde <=> H+ + NADH + PACT | cytosol | 1.2.1.39 | CP001726_1_1834 | -
rxn02081_c0: 5-Hydroxytryptamine:oxygen oxidoreductase(deaminating)(flavin-containing) | H2O + O2 + Serotonin => H2O2 + NH3 + 5-Hydroxyindoleacetaldehyde | cytosol | 1.4.3.4 | CP001726_1_1723 | -
rxn02087_c0: 4-[(1R)-1-Hydroxy-2-(methylamino)ethyl]-1,2-benzenediol:oxygen oxidoreductase(deaminating)(flavin-containing) | H2O + O2 + L-Adrenaline => H2O2 + Methanamine + 3,4-Dihydroxymandelaldehyde | cytosol | 1.4.3.4 | CP001726_1_1723 | -
rxn02826_c0: N-Acetylputrescine:oxygen oxidoreductase(deaminating)(flavin-containing) | H2O + O2 + N-Acetylputrescine => H2O2 + NH3 + N4-Acetylaminobutanal | cytosol | 1.4.3.4 | CP001726_1_1723 | -
rxn02993_c0: 4-(2-Aminoethyl)-1,2-benzenediol:oxygen oxidoreductase(deaminating)(flavin-containing) | H2O + O2 + Dopamine => H2O2 + NH3 + Protocatechuatealdehyde | cytosol | 1.4.3.4 | CP001726_1_1723 | -
rxn03195_c0: N-Methylhistamine:oxygen oxidoreductase (deaminating) (copper-containing) | H2O + O2 + 3-Methylhistamine => H2O2 + NH3 + Methylimidazoleacetaldehyde | cytosol | 1.4.3.4 | CP001726_1_1723 | -
rxn03342_c0: 3-Methoxytyramine:oxygen oxidoreductase (deaminating) (copper-containing) | H2O + O2 + 3-Methoxytyramine => H2O2 + NH3 + 3-Methoxy-4-hydroxyphenylacetaldehyde | cytosol | 1.4.3.4 | CP001726_1_1723 | -
rxn03345_c0: L-Normetanephrine:oxygen oxidoreductase (deaminating) (copper-containing) | H2O + O2 + L-Normetanephrine => H2O2 + NH3 + 3-Methoxy-4-hydroxyphenylglycolaldehyde | cytosol | 1.4.3.4 | CP001726_1_1723 | -
rxn03346_c0: L-Metanephrine:oxygen oxidoreductase (deaminating) (flavin-containing) | H2O + O2 + L-Metanephrine => H2O2 + Methanamine + 3-Methoxy-4-hydroxyphenylglycolaldehyde | cytosol | 1.4.3.4 | CP001726_1_1723 | -
rxn03358_c0: 3-Hydroxykynurenamine:oxygen oxidoreductase(deaminating)(flavin-containing) | O2 + 3-Hydroxykynurenamine => H2O2 + NH3 + Quinoline-4,8-diol | cytosol | 1.4.3.4 | CP001726_1_1723 | -
rxn03359_c0: 5-Hydroxykynurenamine:oxygen oxidoreductase(deaminating)(flavin-containing) | O2 + 5-Hydroxykynurenamine => H2O2 + NH3 + Quinoline-4,6-diol | cytosol | 1.4.3.4 | CP001726_1_1723 | -
rxn11875_c0: didemethylcitalopram:oxygen oxidoreductase(deaminating)(flavin-containing) | H2O + O2 + Didemethylcitalopram => H2O2 + NH3 + Citalopram aldehyde | cytosol | 1.4.3.4 | CP001726_1_1723 | -
rxn12038_c0: Citalopram:oxygen oxidoreductase(deaminating)(flavin-containing) | H2O + O2 + Citalopram => H2O2 + Citalopram aldehyde + (CH3)2NH | cytosol | 1.4.3.4 | CP001726_1_1723 | -
rxn12039_c0: Demethylcitalopram:oxygen oxidoreductase(deaminating)(flavin-containing) | H2O + O2 + Demethylcitalopram => H2O2 + Methanamine + Citalopram aldehyde | cytosol | 1.4.3.4 | CP001726_1_1723 | -

Genes: CP001726_1_1723, CP001726_1_1834